485.9947 (emmamglass/Bacterial_Pathogens_GENRE_Database): Riboflavin metabolism
Organism: Neisseria gonorrhoeae
9 reactions and 9 genes.
The model file names no subsystems; reactions are grouped by the subsystem or pathway that their identifiers have in BiGG, VMH, KEGG or MetaCyc, so a group may be only a fragment of its pathway.
Gene identifiers with a prefix, such as ngo:NGO0089, appear to be sequence matches in KEGG and can belong to other species.

reaction | equation | compartment | EC | gene rule | PMID
rxn33143_c: 5-Amino-6-(5-Phosphoribitylamino)Uracil:Nadp+ 1'-Oxidoreductase | 5-Amino-6--5-phosphoribitylaminouracil + NADP <-> NADPH + H+ + 5-Amino-6--5-phosphoribosylaminouracil | cytosol | 1.1.1.193 | ngo:NGO0089 | -
rxn31834_c: 5-amino-6-(5-phosphoribitylamino)uracil phosphatase | H2O + 5-Amino-6--5-phosphoribitylaminouracil -> Phosphate + 4--1-D-Ribitylamino-5-aminouracil | cytosol | 3.1.3.-, 3.1.3.104 | pnp:IJ22_02920 or fnf:BSQ88_05155 | -
rxn32021_c: 5-amino-6-(D-ribitylamino)uracil butanedionetransferase | 3-4-dihydroxy-2-butanone4-phosphate + 4--1-D-Ribitylamino-5-aminouracil -> 2 H2O + Phosphate + H+ + 6-7-Dimethyl-8--1-D-ribityllumazine | cytosol | 2.5.1.78 | ngo:NGO0257 | -
rxn32591_c: 6,7-Dimethyl-8-(1-D-ribityl)lumazine:6,7-dimethyl-8-(1-D-ribityl) | 2 6-7-Dimethyl-8--1-D-ribityllumazine + H+ -> 4--1-D-Ribitylamino-5-aminouracil + Riboflavin | cytosol | 2.5.1.9 | ngk:NGK_1122 | -
rxn32424_c: ATP:riboflavin 5'-phosphotransferase | Riboflavin + ATP <-> FMN + ADP | cytosol | 2.7.1.26 | ngo:NGO0068 or sbr:SY1_23010 | -
rxn33129_c: ATP:FMN adenylyltransferase | ATP + FMN -> FAD + PPi | cytosol | 2.7.7.2 | ngo:NGO0068 or sbr:SY1_23010 | -
rxn32287_c: GTP 7,8-8,9-dihydrolase (diphosphate-forming) | 3 H2O + GTP -> PPi + Formate + 3 H+ + 2,5-Diamino-6-(5'-phosphoribosylamino)-4-pyrimidineone | cytosol | 3.5.4.25 | ngo:NGO1134 or ngk:NGK_1194 | -
rxn32932_c: 2,5-Diamino-6-hydroxy-4-(5-phosphoribosylamino)-pyrimidine 2-aminohydrolase | 2,5-Diamino-6-(5'-phosphoribosylamino)-4-pyrimidineone + H2O + H+ -> 5-Amino-6--5-phosphoribosylaminouracil + NH3 | cytosol | 3.5.4.26 | ngo:NGO0089 | -
rxn32814_c: 3,4-Dihydroxy-2-butanone 4-phosphate synthase | D-Ribulose5-phosphate -> Formate + H+ + 3-4-dihydroxy-2-butanone4-phosphate | cytosol | 4.1.99.12 | ngk:NGK_1194 | -

Genes: ngo:NGO0068, sbr:SY1_23010, ngk:NGK_1122, ngo:NGO0089, pnp:IJ22_02920, fnf:BSQ88_05155, ngo:NGO1134, ngk:NGK_1194, ngo:NGO0257